GCA_900200035.1 (dienerlab/2026_strain_course): pyrimidine deoxyribonucleotides de novo biosynthesis I
Organism: an organism or community that the file does not name
52 reactions and 33 genes.

- H2O + ATP => Phosphate + H+ + ADP in the cytosol. ATP phosphohydrolase (protein-secreting) (EC 7.3.2.7), encoded by FZTC01000003_1_77 or FZTC01000003_1_67 or FZTC01000009_1_37 or FZTC01000010_1_142 or FZTC01000015_1_132 or FZTC01000015_1_239 or FZTC01000015_1_240 or FZTC01000015_1_259 or FZTC01000015_1_822 or FZTC01000017_1_222 or FZTC01000017_1_288 or FZTC01000019_1_161 or FZTC01000019_1_694 or FZTC01000020_1_105 or FZTC01000021_1_65 or FZTC01000023_1_77 or FZTC01000028_1_4 or FZTC01000042_1_3 or FZTC01000052_1_79.
- H2O + NAD => 2 H+ + AMP + Nicotinamide ribonucleotide in the cytosol. NAD+ phosphohydrolase (EC 3.6.1.22), encoded by FZTC01000008_1_24 or FZTC01000022_1_172 or FZTC01000045_1_128 or FZTC01000053_1_76.
- ATP + 2'-Deoxy-5-hydroxymethylcytidine-5'-diphosphate <=> ADP + 2'-Deoxy-5-hydroxymethylcytidine-5'-triphosphate in the cytosol. ATP:2'-deoxy-5-hydroxymethylcytidine-5'-diphosphate phosphotransferase (EC 2.7.4.6), encoded by FZTC01000015_1_289 or FZTC01000022_1_377.
- ADP + 2'-Deoxy-5-hydroxymethylcytidine-5'-diphosphate <=> H+ + ATP + 5-Hydroxymethyldeoxycytidylate in the cytosol. ATP:5-hydroxymethyldeoxycytidylate phosphotransferase (EC 2.7.4.13, 2.7.4.12), encoded by FZTC01000017_1_195 or FZTC01000053_1_84.
- ATP + UDP <=> ADP + UTP in the cytosol. ATP:UDP phosphotransferase (EC 2.7.4.6), encoded by FZTC01000015_1_289 or FZTC01000022_1_377.
- H2O + UTP => Phosphate + H+ + UDP in the cytosol. UTP phosphohydrolase (EC 3.6.1.5), encoded by FZTC01000017_1_288.
- H2O + UTP => PPi + 2 H+ + UMP in the cytosol. Uridine triphosphate pyrophosphohydrolase (EC 3.6.1.23, 3.6.1.9), encoded by FZTC01000022_1_172 or FZTC01000045_1_128 or FZTC01000053_1_76.
- H2O + FAD => 2 H+ + AMP + FMN in the cytosol. FAD nucleotidohydrolase (EC 3.6.1.23, 3.6.1.9), encoded by FZTC01000022_1_172 or FZTC01000045_1_128 or FZTC01000053_1_76.
- 5-10-Methylenetetrahydrofolate + dUMP + FMNH2 <=> H+ + FMN + Tetrahydrofolate + dTMP in the cytosol. TMDSf (EC 2.1.1.45), encoded by FZTC01000023_1_54.
- H+ + ATP + dTMP <=> ADP + dTDP in the cytosol. ATP:dTMP phosphotransferase (EC 2.7.4.13, 2.7.4.12), encoded by FZTC01000017_1_195 or FZTC01000053_1_84.
- ATP + dTDP <=> ADP + TTP in the cytosol. ATP:dTDP phosphotransferase (EC 2.7.4.6), encoded by FZTC01000015_1_289 or FZTC01000022_1_377.
- H2O + UDP-glucose => 2 H+ + UMP + Glucose-1-phosphate in the cytosol. UDP-glucose glucophosphohydrolase (EC 3.6.1.23, 3.6.1.9), encoded by FZTC01000022_1_172 or FZTC01000045_1_128 or FZTC01000053_1_76.
- ATP + GDP <=> ADP + GTP in the cytosol. ATP:GDP phosphotransferase (EC 2.7.4.6), encoded by FZTC01000015_1_289 or FZTC01000022_1_377.
- H2O + GTP => Phosphate + H+ + GDP in the cytosol. GTP phosphohydrolase (vesicle-releasing) (EC 3.6.1.5), encoded by FZTC01000017_1_288.
- H2O + GTP => PPi + 2 H+ + GMP in the cytosol. GTP diphosphohydrolase (diphosphate-forming) (EC 3.6.1.23, 3.6.1.9), encoded by FZTC01000022_1_172 or FZTC01000045_1_128 or FZTC01000053_1_76.
- H2O + 3-phosphoadenylylsulfate => 2 H+ + Adenosine 3-5-bisphosphate + Sulfate in the cytosol. 3'-phosphoadenylyl-sulfate sulfohydrolase (EC 3.6.1.23, 3.6.1.9), encoded by FZTC01000022_1_172 or FZTC01000045_1_128 or FZTC01000053_1_76.
- H2O + TPP => Phosphate + 2 H+ + Thiamine phosphate in the cytosol. Thiamin diphosphate phosphohydrolase (EC 3.6.1.15), no gene assigned.
- H2O + XTP => PPi + 2 H+ + XMP in the cytosol. XTP pyrophosphohydrolase (EC 3.6.1.23, 3.6.1.9), encoded by FZTC01000022_1_172 or FZTC01000045_1_128 or FZTC01000053_1_76.
- H2O + Deamido-NAD => 2 H+ + AMP + Nicotinate ribonucleotide in the cytosol. Deamino-NAD+ nucleotidohydrolase (EC 3.6.1.22), encoded by FZTC01000008_1_24 or FZTC01000022_1_172 or FZTC01000045_1_128 or FZTC01000053_1_76.
- H2O + Dephospho-CoA => 2 H+ + AMP + Phosphopantetheine in the cytosol. Dephospho-CoA nucleotidohydrolase (EC 3.6.1.23, 3.6.1.9), encoded by FZTC01000022_1_172 or FZTC01000045_1_128 or FZTC01000053_1_76.
- H2O + Dinucleotide => 2 Mononucleotide in the cytosol. Dinucleotide nucleotidohydrolase (EC 3.6.1.23, 3.6.1.9), encoded by FZTC01000022_1_172 or FZTC01000045_1_128 or FZTC01000053_1_76.
- ATP + Deoxynucleoside phosphate <=> ADP + Deoxynucleoside diphosphate in the cytosol. ATP:deoxynucleoside-phosphate phosphotransferase (EC 2.7.4.25, 2.7.4.14, 2.7.4.13), encoded by FZTC01000015_1_880 or FZTC01000017_1_195 or FZTC01000053_1_84.
- H2O + XTP => Phosphate + H+ + XDP in the cytosol. nucleoside-triphosphatase (XTP) (EC 3.6.1.15), no gene assigned.
- H2O + 6-Thioinosine-5'-triphosphate => PPi + H+ + 6-Thioinosine 5'-monophosphate in the cytosol. inosine triphosphate pyrophosphatase (EC 3.6.1.23, 3.6.1.9), encoded by FZTC01000022_1_172 or FZTC01000045_1_128 or FZTC01000053_1_76.
- ATP + NDP <=> ADP + NTP in the cytosol. ATP:nucleoside-diphosphate phosphotransferase (EC 2.7.4.6), encoded by FZTC01000015_1_289 or FZTC01000022_1_377.
- H2O + NTP => Phosphate + H+ + NDP in the cytosol. NTP phosphohydrolase (EC 3.6.1.15), no gene assigned.
- H2O + CTP => Phosphate + H+ + CDP in the cytosol. CTP phosphohydrolase (EC 3.6.1.5), encoded by FZTC01000017_1_288.
- ATP + CDP <=> ADP + CTP in the cytosol. ATP:CDP phosphotransferase (EC 2.7.4.6), encoded by FZTC01000015_1_289 or FZTC01000022_1_377.
- CDP + trdrd => H2O + dCDP + trdox in the cytosol. 2'-Deoxycytidine diphosphate:oxidized-thioredoxin 2'-oxidoreductase (EC 1.17.4.1), encoded by (FZTC01000012_1_78 or FZTC01000022_1_155) and (FZTC01000012_1_79 or FZTC01000022_1_156).
- ATP + dCDP <=> ADP + dCTP in the cytosol. ATP:dCDP phosphotransferase (EC 2.7.4.6), encoded by FZTC01000015_1_289 or FZTC01000022_1_377.
- H2O + dCTP => Phosphate + H+ + dCDP in the cytosol. nucleoside triphosphate phosphohydrolase (EC 3.6.1.15), no gene assigned.
- H2O + trdox + 2'-Deoxyribonucleoside diphosphate <=> trdrd + Ribonucleoside diphosphate in the cytosol. 2'-Deoxyribonucleoside diphosphate:oxidized-thioredoxin 2'-oxidoreductase (EC 1.17.4.1), encoded by (FZTC01000012_1_78 or FZTC01000022_1_155) and (FZTC01000012_1_79 or FZTC01000022_1_156).
- ADP + trdrd => H2O + dADP + trdox in the cytosol. 2'-Deoxyadenosine 5'-diphosphate:oxidized-thioredoxin 2'-oxidoreductase (EC 1.17.4.1), encoded by (FZTC01000012_1_78 or FZTC01000022_1_155) and (FZTC01000012_1_79 or FZTC01000022_1_156).
- ATP + dADP <=> ADP + dATP in the cytosol. ATP:dADP phosphotransferase (EC 2.7.4.6), encoded by FZTC01000015_1_289 or FZTC01000022_1_377.
- H2O + dATP => Phosphate + H+ + dADP in the cytosol. nucleoside triphosphate phosphohydrolase (EC 3.6.1.15), no gene assigned.
- GDP + trdrd => H2O + dGDP + trdox in the cytosol. 2'-Deoxyguanosine 5'-diphosphate:oxidized-thioredoxin 2'-oxidoreductase (EC 1.17.4.1), encoded by (FZTC01000012_1_78 or FZTC01000022_1_155) and (FZTC01000012_1_79 or FZTC01000022_1_156).
- ATP + dGDP <=> ADP + dGTP in the cytosol. ATP:dGDP phosphotransferase (EC 2.7.4.6), encoded by FZTC01000015_1_289 or FZTC01000022_1_377.
- H2O + dGTP => PPi + 2 H+ + dGMP in the cytosol. 2'-Deoxyguanosine 5'-triphosphate diphosphohydrolase (EC 3.6.1.23, 3.6.1.9), encoded by FZTC01000022_1_172 or FZTC01000045_1_128 or FZTC01000053_1_76.
- H+ + ATP + dGMP <=> ADP + dGDP in the cytosol. ATP:(d)GMP phosphotransferase (EC 2.7.4.8), encoded by FZTC01000017_1_195 or FZTC01000053_1_84.
- H2O + dGTP => Phosphate + H+ + dGDP in the cytosol. nucleoside triphosphate phosphohydrolase (EC 3.6.1.15), no gene assigned.
- UDP + trdrd => H2O + dUDP + trdox in the cytosol. 2'-Deoxyuridine 5'-diphosphate:oxidized-thioredoxin 2'-oxidoreductase (EC 1.17.4.1), encoded by (FZTC01000012_1_78 or FZTC01000022_1_155) and (FZTC01000012_1_79 or FZTC01000022_1_156).
- H+ + ATP + dUMP <=> ADP + dUDP in the cytosol. ATP:dUMP phosphotransferase (EC 2.7.4.12, 2.7.4.13, 2.7.4.9), encoded by FZTC01000017_1_195.
- ATP + dUDP <=> ADP + dUTP in the cytosol. ATP:dUDP phosphotransferase (EC 2.7.4.6), encoded by FZTC01000015_1_289 or FZTC01000022_1_377.
- H2O + dUTP => PPi + 2 H+ + dUMP in the cytosol. dUTP nucleotidohydrolase (EC 3.6.1.23, 3.6.1.9), encoded by FZTC01000022_1_172 or FZTC01000045_1_128 or FZTC01000053_1_76.
- 5-10-Methylenetetrahydrofolate + dUMP => Dihydrofolate + dTMP in the cytosol. 5,10-Methylenetetrahydrofolate:dUMP C-methyltransferase (EC 2.1.1.45), encoded by FZTC01000023_1_54.
- H2O + dUTP => Phosphate + H+ + dUDP in the cytosol. dUTP nucleotidohydrolase (EC 3.6.1.15), no gene assigned.
- H2O + ITP => Phosphate + H+ + IDP in the cytosol. ITP phosphohydrolase (EC 3.6.1.5), encoded by FZTC01000017_1_288.
- ATP + IDP <=> ADP + ITP in the cytosol. ATP:IDP phosphotransferase (EC 2.7.4.6), encoded by FZTC01000015_1_289 or FZTC01000022_1_377.
- H2O + ITP => PPi + 2 H+ + IMP in the cytosol. Inosine 5'-triphosphate pyrophosphohydrolase (EC 3.6.1.23, 3.6.1.9), encoded by FZTC01000022_1_172 or FZTC01000045_1_128 or FZTC01000053_1_76.
- ATP + dIDP <=> ADP + dITP in the cytosol. ATP:dIDP phosphotransferase (EC 2.7.4.6), encoded by FZTC01000015_1_289 or FZTC01000022_1_377.
- H2O + dITP => PPi + 2 H+ + dIMP in the cytosol. 2'-Deoxyinosine-5'-triphosphate pyrophosphohydrolase (EC 3.6.1.23, 3.6.1.9), encoded by FZTC01000022_1_172 or FZTC01000045_1_128 or FZTC01000053_1_76.
- H2O + dITP => Phosphate + H+ + dIDP in the cytosol. nucleoside-triphosphatase (dITP) (EC 3.6.1.15), no gene assigned.